Path2Models BMID000000140433: Pyrimidine metabolism
Organism: Brachyspira pilosicoli (strain ATCC BAA-1826 / 95/1000)
61 reactions and 63 genes.
The model assigns no subsystems; reactions are grouped by the KEGG pathway of their KEGG reaction, so a group may be only a fragment of its pathway. Arrows are two-way because the pipeline did not curate directions.

1. ATP:UMP phosphotransferase, EC 2.7.4.14, 2.7.4.22, 2.7.4.25, 2.7.4.4
   UDP + ADP ⇌ ATP + UMP(2-)  (intracellular)
   Genes: pyrH or BP951000_2240 or MetaCyc_GHZ5_575_MONOMER or MetaCyc_GHZ5_2105_MONOMER or MetaCyc_GHZ5_2332_MONOMER

2. UMP:diphosphate phospho-alpha-D-ribosyltransferase, EC 2.4.2.9
   uracil + 5-phosphoribosyl diphosphate ⇌ diphosphate(3-) + UMP(2-)  (intracellular)
   Genes: pyrR or MetaCyc_GHZ5_1643_MONOMER

3. UTP:RNA uridylyltransferase, EC 2.7.7.48, 2.7.7.52, 2.7.7.6
   diphosphate(3-) + A 3'-phosphopolynucleotide ⇌ UTP (3-) + A 3'-phosphopolynucleotide  (intracellular)
   Genes: BP951000_RS04910 or rpoB or rpoC

4. polyribonucleotide:phosphate uridylyltransferase, EC 2.7.7.8
   UDP + A 3'-phosphopolynucleotide ⇌ A 3'-phosphopolynucleotide + phosphate  (intracellular)
   Genes: pnp

5. CTP:RNA cytidylyltransferase (DNA-directed), EC 2.7.7.48, 2.7.7.6
   A 3'-phosphopolynucleotide + CTP(3-) ⇌ diphosphate(3-) + A 3'-phosphopolynucleotide  (intracellular)
   Genes: BP951000_RS04910 or rpoB or rpoC

6. polyribonucleotide:phosphate cytidylyltransferase, EC 2.7.7.8
   CDP + A 3'-phosphopolynucleotide ⇌ A 3'-phosphopolynucleotide + phosphate  (intracellular)
   Genes: pnp

7. Deoxycytidine triphosphate:DNA deoxynucleotidyltransferase (DNA-directed), EC 2.7.7.7
   diphosphate(3-) + DNA ⇌ dCTP(3-) + DNA  (intracellular)
   Genes: dnaX or holA or dnaN or dnaE or polA

8. dCTP aminohydrolase, EC 3.5.4.13, 3.5.4.14
   H(+) + H2O + dCTP(3-) ⇌ NH4(+) + dUTP(3-)  (intracellular)
   Genes: dcd or MetaCyc_GHZ5_1990_MONOMER

9. dUTP nucleotidohydrolase, EC 3.6.1.19, 3.6.1.23
   H2O + dUTP(3-) ⇌ H(+) + diphosphate(3-) + dUMP  (intracellular)
   Genes: dut or rdgB or MetaCyc_GHZ5_76_MONOMER

10. ATP:dUMP phosphotransferase, EC 2.7.4.14, 2.7.4.22, 2.7.4.25, 2.7.4.4, 2.7.4.9, 2.7.4.-
   dUDP + ADP ⇌ dUMP + ATP  (intracellular)
   Genes: tmk

11. ATP:deoxyuridine 5'-phosphotransferase, EC 2.7.1.21, 2.7.1.76
   H(+) + dUMP + ADP ⇌ ATP + 2'-deoxyuridine  (intracellular)
   Genes: BP951000_RS07860 or MetaCyc_GHZ5_1589_MONOMER

12. deoxyuridine:orthophosphate 2-deoxy-D-ribosyltransferase, EC 2.4.2.1, 2.4.2.2, 2.4.2.23, 2.4.2.4
   2'-deoxyuridine + phosphate ⇌ uracil + 2-deoxy-alpha-D-ribose 1-phosphate(2-)  (intracellular)
   Genes: deoD

13. thymidine:phosphate deoxy-alpha-D-ribosyltransferase, EC 2.4.2.2, 2.4.2.4
   thymidine + phosphate ⇌ thymine + 2-deoxy-alpha-D-ribose 1-phosphate(2-)  (intracellular)

14. 5,6-Dihydrothymine:NADP+ oxidoreductase, EC 1.3.1.2
   H(+) + thymine + NADPH ⇌ NADP(+) + 5,6-dihydrothymine  (intracellular)

15. 5,6-Dihydrothymine amidohydrolase, EC 3.5.2.2
   H2O + 5,6-dihydrothymine ⇌ H(+) + 3-ureido-isobutyrate  (intracellular)
   Genes: hydA or MetaCyc_GHZ5_732_MONOMER

16. NADPH:oxidized-thioredoxin oxidoreductase, EC 1.6.4.5, 1.8.1.9
   H(+) + thioredoxin disulfide + NADPH ⇌ thioredoxin + NADP(+)  (intracellular)
   Genes: trxB or BP951000_RS09155 or BP951000_RS10040 or MetaCyc_GHZ5_1648_MONOMER or MetaCyc_GHZ5_1850_MONOMER or MetaCyc_GHZ5_2027_MONOMER

17. 5,6-Dihydrouracil:NADP+ oxidoreductase, EC 1.3.1.1, 1.3.1.2
   H(+) + uracil + NADPH ⇌ NADP(+) + 5,6-dihydrouracil  (intracellular)

18. 5,6-Dihydrouracil amidohydrolase, EC 3.5.2.2
   H2O + 5,6-dihydrouracil ⇌ H(+) + N-carbamoyl-beta-alaninate  (intracellular)
   Genes: hydA or MetaCyc_GHZ5_732_MONOMER

19. N-Carbamoyl-beta-alanine amidohydrolase, EC 3.5.1.6
   2 H(+) + H2O + N-carbamoyl-beta-alaninate ⇌ CO(2) + beta-alanine zwitterion + NH4(+)  (intracellular)

20. orotidine-5'-phosphate carboxy-lyase (UMP-forming), EC 4.1.1.23
   H(+) + orotidine 5'-phosphate(3-) ⇌ CO(2) + UMP(2-)  (intracellular)
   Genes: pyrF or MetaCyc_GHZ5_1070_MONOMER

21. Uridine triphosphate pyrophosphohydrolase, EC 3.1.3.31, 3.1.4.1, 3.6.1.19, 3.6.1.23, 3.6.1.8, 3.6.1.9
   H(+) + diphosphate(3-) + UMP(2-) ⇌ UTP (3-) + H2O  (intracellular)
   Genes: rdgB

22. CTP aminohydrolase, EC 3.5.4.13
   H(+) + H2O + CTP(3-) ⇌ UTP (3-) + NH4(+)  (intracellular)
   Genes: dcd

23. UTP:ammonia ligase (ADP-forming), EC 6.3.4.2
   2 H(+) + CTP(3-) + ADP + phosphate ⇌ UTP (3-) + NH4(+) + ATP  (intracellular)
   Genes: BP951000_RS09820

24. Deoxycytidine aminohydrolase, EC 3.5.4.14, 3.5.4.5
   H(+) + H2O + 2'-deoxycytidine ⇌ NH4(+) + 2'-deoxyuridine  (intracellular)

25. Cytosine aminohydrolase, EC 3.5.4.1
   H(+) + H2O + cytosine ⇌ NH4(+) + uracil  (intracellular)

26. Cytidine aminohydrolase, EC 3.5.4.5
   H(+) + H2O + cytidine ⇌ NH4(+) + uridine  (intracellular)

27. Uridine:phosphate alpha-D-ribosyltransferase, EC 2.4.2.2, 2.4.2.3
   uridine + phosphate ⇌ uracil + alpha-D-ribose 1-phosphate(2-)  (intracellular)
   Genes: BP951000_RS08920 or BP951000_RS08925 or MetaCyc_GHZ5_1802_MONOMER or MetaCyc_GHZ5_1803_MONOMER

28. uracil hydro-lyase (adding D-ribose 5-phosphate;pseudouridine-5'-phosphate-forming), EC 3.2.-.-, 4.2.1.70
   H2O + pseudouridine 5'-phosphate(2-) ⇌ uracil + D-ribose 5-phosphate  (intracellular)
   Genes: BP951000_RS10440 or MetaCyc_GHZ5_2288_MONOMER

29. GTP:uridine 5'-phosphotransferase, EC 2.7.1.48
   H(+) + uridine + GTP ⇌ H(+) + GDP(2-) + UMP(2-)  (intracellular)

30. GTP:cytidine 5'-phosphotransferase, EC 2.7.1.-, 2.7.1.48
   H(+) + cytidine + GTP ⇌ H(+) + GDP(2-) + CMP  (intracellular)

31. ATP:uridine 5'-phosphotransferase, EC 2.7.1.48
   H(+) + ADP + UMP(2-) ⇌ uridine + ATP  (intracellular)

32. UDP phosphohydrolase, EC 3.1.3.31, 3.6.1.15, 3.6.1.22, 3.6.1.42, 3.6.1.5, 3.6.1.6, 3.6.1.9, 3.6.4.9
   UDP + H2O ⇌ H(+) + UMP(2-) + phosphate  (intracellular)

33. UTP:L-glutamine amido-ligase (ADP-forming), EC 6.3.4.2
   2 H(+) + CTP(3-) + ADP + L-glutamate + phosphate ⇌ UTP (3-) + H2O + ATP + L-glutamine zwitterion  (intracellular)
   Genes: BP951000_RS09820 or MetaCyc_GHZ5_1983_MONOMER

34. hydrogen-carbonate:L-glutamine amido-ligase (ADP-forming, carbamate-phosphorylating), EC 6.3.5.5
   H2O + 2 ATP + L-glutamine zwitterion + bicarbonate ⇌ 2 H(+) + carbamoyl phosphate(2-) + 2 ADP + L-glutamate + phosphate  (intracellular)
   Genes: BP951000_RS01260 or carB or MetaCyc_GHZ5_258_MONOMER or MetaCyc_GHZ5_259_MONOMER

35. carbamoyl-phosphate:L-aspartate carbamoyltransferase, EC 2.1.3.2
   H(+) + N-carbamoyl-L-aspartate(2-) + phosphate ⇌ carbamoyl phosphate(2-) + L-aspartate(1-)  (intracellular)
   Genes: pyrB or MetaCyc_GHZ5_109_MONOMER

36. UTP phosphohydrolase, EC 3.1.3.31, 3.1.3.8, 3.6.1.15, 3.6.1.28, 3.6.1.3, 3.6.1.39, 3.6.1.5, 3.6.1.6, 3.6.1.9, 3.6.3.44, 3.6.4.1, 3.6.4.12, 3.6.4.13, 3.6.4.2, 3.6.4.8, 3.6.4.9
   H(+) + H(+) + UDP + phosphate ⇌ UTP (3-) + H2O  (intracellular)

37. ATP:UDP phosphotransferase, EC 2.7.4.6
   H(+) + UDP + ATP ⇌ UTP (3-) + ADP  (intracellular)

38. 2'-Deoxyuridine 5'-diphosphate:oxidized-thioredoxin 2'-oxidoreductase, EC 1.17.4.1
   thioredoxin + UDP ⇌ thioredoxin disulfide + H2O + dUDP  (intracellular)
   Genes: BP951000_RS02500 or BP951000_RS02505

39. ATP:dUDP phosphotransferase, EC 2.7.4.6
   H(+) + ATP + dUDP ⇌ dUTP(3-) + ADP  (intracellular)

40. 2'-Deoxycytidine diphosphate:oxidized-thioredoxin 2'-oxidoreductase, EC 1.17.4.1
   thioredoxin + CDP ⇌ thioredoxin disulfide + H2O + dCDP  (intracellular)
   Genes: BP951000_RS02500 or BP951000_RS02505 or MetaCyc_GHZ5_507_MONOMER or MetaCyc_GHZ5_508_MONOMER

41. ATP:dCMP phosphotransferase, EC 2.7.4.14, 2.7.4.25, 2.7.4.-
   dCDP + ADP ⇌ dCMP(2-) + ATP  (intracellular)
   Genes: BP951000_2240 or MetaCyc_GHZ5_2105_MONOMER or MetaCyc_GHZ5_2332_MONOMER

42. dCDP nucleotidohydrolase, EC 3.6.1.12, 3.6.1.15, 3.6.1.19, 3.6.1.6, 3.6.1.9
   H2O + dCDP ⇌ H(+) + dCMP(2-) + phosphate  (intracellular)
   Genes: BP951000_2240

43. ATP:dCDP phosphotransferase, EC 2.7.4.6
   H(+) + ATP + dCDP ⇌ dCTP(3-) + ADP  (intracellular)

44. 5,10-Methylenetetrahydrofolate:dUMP C-methyltransferase, EC 2.1.1.45
   (6R)-5,10-methylenetetrahydrofolate + dUMP ⇌ dTMP + dihydrofolate(2-)  (intracellular)
   Genes: BP951000_RS10905 or MetaCyc_GHZ5_2205_MONOMER

45. ATP:dTMP phosphotransferase, EC 2.7.4.12, 2.7.4.9
   dTDP + ADP ⇌ dTMP + ATP  (intracellular)
   Genes: tmk or MetaCyc_GHZ5_1954_MONOMER

46. ATP:thymidine 5'-phosphotransferase, EC 2.7.1.21
   H(+) + dTMP + ADP ⇌ ATP + thymidine  (intracellular)
   Genes: BP951000_RS07860 or MetaCyc_GHZ5_1589_MONOMER

47. deoxythymidine triphosphate:DNA deoxynucleotidyltransferase (DNA-directed), EC 2.7.7.7
   diphosphate(3-) + DNA ⇌ dTTP(3-) + DNA  (intracellular)
   Genes: dnaX or holA or dnaN or dnaE or polA

48. ATP:dTDP phosphotransferase, EC 2.7.4.6
   H(+) + dTDP + ATP ⇌ dTTP(3-) + ADP  (intracellular)

49. Orotidine-5'-phosphate:diphosphate phospho-alpha-D-ribosyl-transferase, EC 2.4.2.10
   orotate + 5-phosphoribosyl diphosphate ⇌ diphosphate(3-) + orotidine 5'-phosphate(3-)  (intracellular)
   Genes: MetaCyc_GHZ5_1070_MONOMER

50. (S)-dihydroorotate:fumarate oxidoreductase, EC 1.3.98.1
   orotate + succinate(2-) ⇌ (S)-dihydroorotate + fumarate(2-)  (intracellular)
   Genes: BP951000_RS05260 or MetaCyc_GHZ5_1069_MONOMER

51. (S)-dihydroorotate amidohydrolase, EC 3.5.2.3
   H2O + (S)-dihydroorotate ⇌ H(+) + N-carbamoyl-L-aspartate(2-)  (intracellular)
   Genes: BP951000_RS00545 or MetaCyc_GHZ5_110_MONOMER

52. (S)-dihydroorotate:quinone oxidoreductase, EC 1.3.5.2
   orotate + a quinol ⇌ a quinone + (S)-dihydroorotate  (intracellular)
   Genes: BP951000_RS05260

53. (S)-dihydroorotate:NAD+ oxidoreductase, EC 1.3.1.14, 1.3.3.2, 1.3.99.11
   H(+) + NADH(2-) + orotate ⇌ (S)-dihydroorotate + NAD(+)  (intracellular)
   Genes: BP951000_RS05260 or MetaCyc_GHZ5_1068_MONOMER or MetaCyc_GHZ5_1069_MONOMER

54. 2',3'-Cyclic UMP 3'-nucleotidohydrolase, EC 3.1.4.16
   H2O + 2',3'-cyclic UMP ⇌ H(+) + 3'-UMP  (intracellular)
   Genes: BP951000_RS10030

55. 2',3'-Cyclic CMP 3'-nucleotidohydrolase, EC 3.1.4.16
   H2O + 2',3'-cyclic CMP ⇌ H(+) + 3'-CMP  (intracellular)
   Genes: BP951000_RS10030

56. ATP:cytidine 5'-phosphotransferase, EC 2.7.1.-, 2.7.1.48, 2.7.1.76
   H(+) + CMP + ADP ⇌ ATP + cytidine  (intracellular)

57. ATP:pseudouridine 5'-phosphotransferase, EC 2.7.1.83
   H(+) + pseudouridine 5'-phosphate(2-) + ADP ⇌ ATP + pseudouridine  (intracellular)
   Genes: MetaCyc_GHZ5_604_MONOMER

58. ATP:CMP phosphotransferase, EC 2.7.4.14, 2.7.4.25, 2.7.4.3
   CDP + ADP ⇌ ATP + CMP  (intracellular)
   Genes: BP951000_2240 or MetaCyc_GHZ5_2105_MONOMER or MetaCyc_GHZ5_2332_MONOMER

59. ATP:CDP phosphotransferase, EC 2.7.4.3, 2.7.4.6
   H(+) + CDP + ATP ⇌ CTP(3-) + ADP  (intracellular)

60. CTP phosphohydrolase, EC 3.1.3.2, 3.1.3.8, 3.1.4.16, 3.1.4.37, 3.6.1.15, 3.6.1.28, 3.6.1.3, 3.6.1.5, 3.6.1.6, 3.6.1.9, 3.6.3.44, 3.6.4.1, 3.6.4.12, 3.6.4.13, 3.6.4.2, 3.6.4.8, 3.6.4.9
   H2O + CTP(3-) ⇌ H(+) + CDP + phosphate  (intracellular)

61. CDP phosphohydrolase, EC 3.1.3.2, 3.1.3.31, 3.1.4.16, 3.1.4.37, 3.6.1.15, 3.6.1.5, 3.6.1.6, 3.6.1.9, 3.6.4.9
   H2O + CDP ⇌ H(+) + CMP + phosphate  (intracellular)

Genes: BP951000_RS02500, BP951000_RS02505, pyrH, BP951000_2240, MetaCyc_GHZ5_575_MONOMER, MetaCyc_GHZ5_2105_MONOMER, MetaCyc_GHZ5_2332_MONOMER, BP951000_RS01260, carB, MetaCyc_GHZ5_258_MONOMER, MetaCyc_GHZ5_259_MONOMER, pyrB, MetaCyc_GHZ5_109_MONOMER, BP951000_RS00545, MetaCyc_GHZ5_110_MONOMER, BP951000_RS05260, MetaCyc_GHZ5_1069_MONOMER, pnp, BP951000_RS04910, rpoB, rpoC, dcd, BP951000_RS09820, MetaCyc_GHZ5_1983_MONOMER, pyrR, MetaCyc_GHZ5_1643_MONOMER, BP951000_RS08920, BP951000_RS08925, MetaCyc_GHZ5_1802_MONOMER, MetaCyc_GHZ5_1803_MONOMER, hydA, MetaCyc_GHZ5_732_MONOMER, trxB, BP951000_RS09155, BP951000_RS10040, MetaCyc_GHZ5_1648_MONOMER, MetaCyc_GHZ5_1850_MONOMER, MetaCyc_GHZ5_2027_MONOMER, MetaCyc_GHZ5_507_MONOMER, MetaCyc_GHZ5_508_MONOMER, MetaCyc_GHZ5_1990_MONOMER, dnaX, holA, dnaN, dnaE, polA, dut, rdgB, MetaCyc_GHZ5_76_MONOMER, tmk, BP951000_RS07860, MetaCyc_GHZ5_1589_MONOMER, deoD, BP951000_RS10905, MetaCyc_GHZ5_2205_MONOMER, MetaCyc_GHZ5_1954_MONOMER, pyrF, MetaCyc_GHZ5_1070_MONOMER, BP951000_RS10030, BP951000_RS10440, MetaCyc_GHZ5_2288_MONOMER, MetaCyc_GHZ5_1068_MONOMER, MetaCyc_GHZ5_604_MONOMER